One subsystem of SRR9206155.asm1 (Gibbons-Lab/2021_microbiome_course_data), a genome-scale metabolic model of an organism or community that the file does not name: 20 reactions and 7 genes.
The model file names no subsystems; reactions are grouped by the subsystem or pathway that their identifiers have in BiGG, VMH, KEGG or MetaCyc, so a group may be only a fragment of its pathway.

- Cytidine + DATP => CMP + DADP + H+ in the cytosol. DATP:cytidine 5'-phosphotransferase (EC 2.7.1.48), encoded by k141_29_12.
- DATP + Uridine => DADP + H+ + UMP in the cytosol. DATP:uridine 5'-phosphotransferase (EC 2.7.1.48), encoded by k141_29_12.
- DCMP + H2O + H+ => DUMP + Ammonium in the cytosol. DCMP deaminase (EC 3.5.4.12), encoded by k141_112_77 or k141_30_38.
- Cytidine + DGTP => CMP + DGDP + H+ in the cytosol. DGTP:cytidine 5'-phosphotransferase (EC 2.7.1.48), encoded by k141_29_12.
- DGTP + Uridine => DGDP + H+ + UMP in the cytosol. DGTP:uridine 5'-phosphotransferase (EC 2.7.1.48), encoded by k141_29_12.
- 5,6-dihydrouracil + H2O => N-Carbamoyl-beta-alanine + H+ in the cytosol. Dihydropyrimidinase (EC 3.5.2.2), no gene assigned.
- N-Carbamoyl-beta-alanine + H2O + 2 H+ => Beta-Alanine + CO2 + Ammonium in the cytosol. Beta-ureidopropionase (EC 3.5.1.6), encoded by k141_44_141.
- Cytidine + DTTP => CMP + DTDP + H+ in the cytosol. DTTP:cytidine 5'-phosphotransferase (EC 2.7.1.48), encoded by k141_29_12.
- DTTP + Uridine => DTDP + H+ + UMP in the cytosol. DTTP:uridine 5'-phosphotransferase (EC 2.7.1.48), encoded by k141_29_12.
- CTP + Reduced FMN => DCTP + FMN C17H19N4O9P + H2O in the cytosol. RNTR3_2, encoded by k141_126_39.
- Cytidine + DCTP => CMP + DCDP + H+ in the cytosol. DCTP:cytidine 5'-phosphotransferase (EC 2.7.1.48), encoded by k141_29_12.
- DCTP + Uridine => DCDP + H+ + UMP in the cytosol. DCTP:uridine 5'-phosphotransferase (EC 2.7.1.48), encoded by k141_29_12.
- Reduced FMN + UTP => DUTP + FMN C17H19N4O9P + H2O in the cytosol. RNTR4_2, encoded by k141_126_39.
- Cytidine + DUTP <=> CMP + DUDP + H+ in the cytosol. DUTP:cytidine 5'-phosphotransferase (EC 2.7.1.48), encoded by k141_29_12.
- DUTP + Uridine => DUDP + H+ + UMP in the cytosol. DUTP:uridine 5'-phosphotransferase (EC 2.7.1.48), encoded by k141_29_12.
- Cytidine + UTP => CMP + H+ + UDP in the cytosol. UTP:cytidine 5'-phosphotransferase (EC 2.7.1.48), encoded by k141_29_12.
- Uridine + UTP => H+ + UDP + UMP in the cytosol. UTP:uridine 5'-phosphotransferase (EC 2.7.1.48), encoded by k141_29_12.
- Cytidine + ITP => CMP + H+ + IDP in the cytosol. ITP:cytidine 5'-phosphotransferase (EC 2.7.1.48), encoded by k141_108_80 or k141_29_12.
- H+ + IDP + Phosphoenolpyruvate => ITP + Pyruvate in the cytosol. Pyruvate kinase(5) (EC 2.7.1.40), encoded by k141_94_83.
- ITP + Uridine => H+ + IDP + UMP in the cytosol. Uridine kinase (ITP:Uridine) (EC 2.7.1.48), encoded by k141_108_80 or k141_29_12.

Subsystem: Pyrimidine metabolism